One subsystem of Prokaryote_Universal (emmamglass/reconstructor), a genome-scale metabolic model of an organism or community that the file does not name: 5 reactions.
The model file names no subsystems; reactions are grouped by the subsystem or pathway that their identifiers have in BiGG, VMH, KEGG or MetaCyc, so a group may be only a fragment of its pathway.

1. RXN-9703, EC 1.14.13.-
   O2 + H+ + Linoleate + NADH-P-OR-NOP <-> H2O + Vernolic acid + NAD(P)+  (cytosol)

2. RXN-9703, EC 1.14.13.-
   O2 + H+ + Linoleate + NADH-P-OR-NOP <-> H2O + Vernolic acid + NAD(P)+  (cytosol)

3. RXN-9703, EC 1.14.13.-
   NADH + O2 + H+ + Linoleate -> H2O + NAD + Vernolic acid  (cytosol)

4. RXN-9703, EC 1.14.13.-
   NADH + O2 + H+ + Linoleate -> H2O + NAD + Vernolic acid  (cytosol)

5. rxn42018_c, EC 1.14.18.-
   O2 + 2 H+ + 2 FERROCYTOCHROME-B5 + (9Z,12Z)-octadeca-9,12-dienoyl-containing glycerolipid <-> H2O + 2 Cytochromes-B-Oxidized + Glycerolipid-vernolate  (cytosol)

Subsystem: vernolate biosynthesis I